One subsystem of EMBL GEMs Acidipropionibacterium jensenii DSM 20535, a genome-scale metabolic model of Acidipropionibacterium jensenii DSM 20535: 19 reactions and 20 genes.
The model file names no subsystems; reactions are grouped by the subsystem or pathway that their identifiers have in BiGG, VMH, KEGG or MetaCyc, so a group may be only a fragment of its pathway.

reaction | equation | compartment | EC | gene rule | PMID
3-deoxy-D-arabino-heptulosonate 7-phosphate synthetase | D-Erythrose 4-phosphate + H2O + Phosphoenolpyruvate => 2-Dehydro-3-deoxy-D-arabino-heptonate 7-phosphate + Phosphate | cytosol | 2.5.1.54 | WP_028702808.1 | -
3-dehydroquinate synthase | 2-Dehydro-3-deoxy-D-arabino-heptonate 7-phosphate => 3-Dehydroquinate + Phosphate | cytosol | 4.2.3.4 | WP_028702520.1 | -
3-dehydroquinate dehydratase, irreversible | 3-Dehydroquinate => 3-Dehydroshikimate + H2O | cytosol | 4.2.1.10 | eno or WP_036981321.1 | -
Shikimate dehydrogenase | 3-Dehydroshikimate + H+ + NADPH <=> NADP+ + Shikimate | cytosol | 1.1.1.282 | WP_084149249.1 | -
Shikimate kinase | ATP + Shikimate => ADP + H+ + Shikimate 5-phosphate | cytosol | 2.7.1.71 | WP_051238157.1 | -
3-phosphoshikimate 1-carboxyvinyltransferase | Phosphoenolpyruvate + Shikimate 5-phosphate <=> 5-O-(1-Carboxyvinyl)-3-phosphoshikimate + Phosphate | cytosol | 2.5.1.19 | WP_084149395.1 | -
Chorismate synthase | 5-O-(1-Carboxyvinyl)-3-phosphoshikimate => Chorismate + Phosphate | cytosol | 4.2.3.5 | WP_028702521.1 | -
Anthranilate synthase | Chorismate + L-Glutamine => Anthranilate + L-Glutamate + H+ + Pyruvate | cytosol | 4.1.3.27 | FEZ32_RS11835 or WP_028703760.1 | -
Anthranilate phosphoribosyltransferase | Anthranilate + 5-Phospho-alpha-D-ribose 1-diphosphate => Diphosphate + N-(5-Phospho-D-ribosyl)anthranilate | cytosol | 2.4.2.18 | WP_028702798.1 or WP_028703760.1 | -
Phosphoribosylanthranilate isomerase (irreversible) | N-(5-Phospho-D-ribosyl)anthranilate => 1-(2-Carboxyphenylamino)-1-deoxy-D-ribulose 5-phosphate | cytosol | 5.3.1.24 | priA | -
Indole-3-glycerol-phosphate synthase | 1-(2-Carboxyphenylamino)-1-deoxy-D-ribulose 5-phosphate + H+ => C'-(3-Indolyl)-glycerol 3-phosphate + CO2 + H2O | cytosol | 4.1.1.48 | trpC | -
Tryptophan synthase (indoleglycerol phosphate) | C'-(3-Indolyl)-glycerol 3-phosphate + L-Serine => Glyceraldehyde 3-phosphate + H2O + L-Tryptophan | cytosol | 4.2.1.20 | WP_028703032.1 and trpB | -
Tryptophan synthase (indoleglycerol phosphate) | C'-(3-Indolyl)-glycerol 3-phosphate => Glyceraldehyde 3-phosphate + Indole | cytosol | 4.2.1.20 | WP_028703032.1 and trpB | -
Tryptophan synthase (indole) | Indole + L-Serine => H2O + L-Tryptophan | cytosol | 4.2.1.20 | WP_028703032.1 and trpB | -
Phenylalanine transaminase | 2-Oxoglutarate + L-Phenylalanine <=> L-Glutamate + Phenylpyruvate | cytosol | 2.6.1.9 | WP_028703563.1 or WP_071161676.1 | -
Tyrosine transaminase | 2-Oxoglutarate + L-Tyrosine <=> 3-(4-Hydroxyphenyl)pyruvate + L-Glutamate | cytosol | 2.6.1.1, 2.6.1.5, 2.6.1.57 | WP_071161676.1 | -
Chorismate mutase | Chorismate => Prephenate | cytosol | 5.4.99.5 | FEZ32_RS08365 | -
Prephenate dehydrogenase | NAD+ + Prephenate => 3-(4-Hydroxyphenyl)pyruvate + CO2 + NADH | cytosol | 1.3.1.12 | FEZ32_RS08365 or WP_051238145.1 | -
Prephenate dehydratase | H+ + Prephenate => CO2 + H2O + Phenylpyruvate | cytosol | 4.2.1.91 | pheA | -

Subsystem: Tyrosine, Tryptophan, and Phenylalanine Metabolism